# Cationic antimicrobial peptide (CAMP) resistance - Rhodococcoides fascians PBTS 2
KEGG pathway rhs01503
Organism: Rhodococcoides fascians PBTS 2 (Prokaryotes > Bacteria > Actinomycetota > Rhodococcoides)
Derived from the reference map by orthology, which does not show that the pathway is active here.
Class: Human Diseases > Drug resistance: antimicrobial

Genes
  lytC_1 (A3Q41_01554): N-acetylmuramoyl-L-alanine amidase LytC [K01448; EC 3.5.1.28]
  lytC_2 (A3Q41_03474): N-acetylmuramoyl-L-alanine amidase LytC [K01448; EC 3.5.1.28]
  hhoB_1 (A3Q41_00215): Putative serine protease HhoB [K04771; EC 3.4.21.107]
  ppiA (A3Q41_01529): Peptidyl-prolyl cis-trans isomerase [K03767; EC 5.2.1.8]
  mprF (A3Q41_04073): Phosphatidylglycerol lysyltransferase [K14205; EC 2.3.2.3]
